KBase model GCF_000013005.1: Lipopolysaccharide biosynthesis
Organism: Erythrobacter litoralis HTCC2594
18 reactions and 1 gene.
The model file names no subsystems; reactions are grouped by the subsystem or pathway that their identifiers have in BiGG, VMH, KEGG or MetaCyc, so a group may be only a fragment of its pathway.

1. phosphoenolpyruvate:D-arabinose-5-phosphate C-(1-carboxyvinyl)transferase (phosphate-hydrolysing, 2-carboxy-2-oxoethyl-forming) (rxn02331_c0), EC 2.5.1.55, 4.1.2.16
   H2O + Phosphoenolpyruvate + D-Arabinose5-phosphate => Phosphate + 3-Deoxy-D-manno-octulosonate8-phosphate  (cytosol)

2. 3-Deoxy-D-manno-octulosonate-8-phosphate 8-phosphohydrolase (rxn02404_c0), EC 3.1.3.45
   H2O + 3-Deoxy-D-manno-octulosonate8-phosphate => Phosphate + KDO  (cytosol)

3. CTP:3-deoxy-D-manno-octulosonate cytidylyltransferase (rxn02405_c0), EC 2.7.7.38
   CTP + KDO => PPi + H+ + CMP-KDO  (cytosol)

4. CMP-3-deoxy-D-manno-oct-2-ulosonate:(KDO)-lipid IVA 3-deoxy-D-manno-oct-2-ulosonate transferase (rxn03439_c0), EC 2.4.99.13
   CMP-KDO + KDO-lipid IV(A) => CMP + H+ + kdo2-lipid iva  (cytosol)

5. Endotoxin Synthesis (lauroyl transferase) (rxn06865_c0), EC 2.3.1.-, 2.3.1.241
   kdo2-lipid iva + Dodecanoyl-ACP => Lauroyl-KDO2-lipid IV(A) + ACP  (cytosol)

6. Endotoxin Synthesis (myristoyl transferase) (rxn06848_c0), EC 2.3.1.-
   Lauroyl-KDO2-lipid IV(A) + Myristoyl-ACP => kdo2-lipid a + ACP  (cytosol)

7. CMP-3-deoxy-D-manno-oct-2-ulosonate:lipid IVA 3-deoxy-D-manno-oct-2-ulosonate transferase (rxn03182_c0), EC 2.4.99.12
   CMP-KDO + Lipid IV(A) => CMP + H+ + KDO-lipid IV(A)  (cytosol)

8. (R)-3-Hydroxytetradecanoly-[acyl-carrier-protein]:UDP-N-acetyl-glucosamine 3-O-(3-hydroxytetradecanoyl)transferase (rxn06729_c0), EC 2.3.1.129
   UDP-N-acetylglucosamine + H+ + HMA => UDP-3-O-(beta-hydroxymyristoyl)-N-acetylglucosamine + ACP  (cytosol)

9. UDP-3-O-[(3R)-3-hydroxymyristoyl]-N-acetylglucosamine amidohydrolase (rxn03146_c0), EC 3.5.1.108
   H2O + UDP-3-O-(beta-hydroxymyristoyl)-N-acetylglucosamine => Acetate + UDP-3-O-(beta-hydroxymyristoyl)-D-glucosamine  (cytosol)

10. (3R)-3-hydroxymyristoyl-[acyl-carrier protein]:UDP-3-O-[(3R)-3-hydroxymyristoyl]-alpha-D-glucosamine N-acetyltransferase (rxn06723_c0), EC 2.3.1.191
   UDP-3-O-(beta-hydroxymyristoyl)-D-glucosamine + HMA => UDP-2,3-bis(3-hydroxytetradecanoyl)glucosamine + ACP  (cytosol)
   Genes: EL2594_RS13070

11. UDP-2,3-bis[(3R)-3-hydroxymyristoyl]-alpha-D-glucosamine 2,3-bis[(3R)-3-hydroxymyristoyl]-beta-D-glucosaminyl 1-phosphate phosphohydrolase (rxn03130_c0), EC 3.6.1.54
   H2O + UDP-2,3-bis(3-hydroxytetradecanoyl)glucosamine => 2 H+ + UMP + Lipid X  (cytosol)

12. UDP-2,3-bis(3-hydroxytetradecanoyl)glucosamine:2,3-bis-(3-hydroxytetradecanoyl)-alpha-D-glucosaminyl-1-phosphate 2,3-bis(3-hydroxytetradecanoyl)-glucosaminyltransferase (rxn03159_c0), EC 2.4.1.182
   UDP-2,3-bis(3-hydroxytetradecanoyl)glucosamine + Lipid X => UDP + Lipid A disaccharide  (cytosol)

13. ATP:2,3,2',3'-tetrakis(3-hydroxytetradecanoyl)-D-glucosaminyl-beta-D-1,6-glucosaminyl-alpha-phosphate 4-O'-phosphotransferase (rxn03181_c0), EC 2.7.1.130
   ATP + Lipid A disaccharide => ADP + H+ + Lipid IV(A)  (cytosol)

14. D-glycero-beta-D-manno-heptose-7-phosphate aldose-ketose-isomerase (rxn03917_c0), EC 5.3.1.28
   Sedoheptulose7-phosphate => D-Glycero-D-manno-heptose7-phosphate  (cytosol)

15. ATP:D-glycero-beta-D-manno-heptose 7-phosphate 1-phosphotransferase (rxn03918_c0), EC 2.7.1.167
   ATP + D-Glycero-D-manno-heptose7-phosphate => ADP + H+ + D-Glycero-D-manno-heptose1-7-bisphosphate  (cytosol)

16. D-glycero-beta-D-manno-heptose 1,7-bisphosphate 7-phosphohydrolase (rxn03919_c0), EC 3.1.3.82
   H2O + D-Glycero-D-manno-heptose1-7-bisphosphate => Phosphate + D-Glycero-D-manno-heptose1-phosphate  (cytosol)

17. ATP:D-glycero-beta-D-manno-heptose 1-phosphate adenylyltransferase (rxn03916_c0), EC 2.7.7.70
   ATP + D-Glycero-D-manno-heptose1-phosphate => PPi + ADP-D-glycero-D-manno-heptose  (cytosol)

18. ADP-D-glycero-D-manno-heptose 6-epimerase (rxn03511_c0), EC 5.1.3.20
   ADP-D-glycero-D-manno-heptose => ADP-L-glycero-D-manno-heptose  (cytosol)